Ascorbate and aldarate metabolism in Salmonella enterica subsp. enterica serovar Heidelberg str. B182
Subsystem of Path2Models BMID000000142085, a genome-scale metabolic model of Salmonella enterica subsp. enterica serovar Heidelberg str. B182. It holds 15 reactions and 36 genes.
The model assigns no subsystems; reactions are grouped by the KEGG pathway of their KEGG reaction, so a group may be only a fragment of its pathway. Arrows are two-way because the pipeline did not curate directions.

reaction | equation | compartment | EC | gene rule | PMID
MNXR4588_i: L-ribulose-5-phosphate 4-epimerase | D-xylulose 5-phosphate(2-) <-> L-ribulose 5-phosphate(2-) | intracellular | 5.1.3.4 | SU5_04154 or SU5_0734 or SU5_0458 or MetaCyc_GH9O_127_MONOMER or MetaCyc_GH9O_4557_MONOMER or MetaCyc_GH9O_5511_MONOMER | -
MNXR5347_i: L-ribulose-5-phosphate 3-epimerase | L-xylulose 5-phosphate(2-) <-> L-ribulose 5-phosphate(2-) | intracellular | 5.-.-.-, 5.1.3.1, 5.1.3.22 | SU5_04153 or SU5_0457 or MetaCyc_GH9O_4556_MONOMER or MetaCyc_GH9O_5510_MONOMER | -
MNXR5409_i: 3-Dehydro-L-gulonate:NADP+ 2-oxidoreductase | H(+) + NADPH + 2,3-diketogulonate <-> NADP(+) + 3-dehydro-L-gulonate | intracellular | 1.1.1.130 | SU5_04145 | -
MNXR165_i: ATP:3-dehydro-L-gulonate 6-phosphotransferase | H(+) + 3-dehydro-L-gulonate 6-phosphate + ADP <-> ATP + 3-dehydro-L-gulonate | intracellular | 2.7.1.53 | SU5_04151 or MetaCyc_GH9O_4554_MONOMER | -
MNXR1722_i: 3-Dehydro-L-gulonate:NAD+ 2-oxidoreductase | H(+) + NADH(2-) + 2,3-diketogulonate <-> 3-dehydro-L-gulonate + NAD(+) | intracellular | 1.1.1.130 | SU5_04145 or MetaCyc_GH9O_4548_MONOMER | -
MNXR24865_i: UDP-glucose:NAD+ 6-oxidoreductase | H2O + UDP-D-glucose(2-) + 2 NAD(+) <-> 3 H(+) + 2 NADH(2-) + UDP-alpha-D-glucuronate(3-) | intracellular | 1.1.1.22 | SU5_02674 | -
MNXR60472_i: R07671 | ascorbate + Protein N(pi)-phospho-L-histidine <-> Protein histidine + L-ascorbate-6-phosphate | intracellular | 2.7.1.69 | SU5_01552 or SU5_01553 or SU5_02936 or SU5_02937 or SU5_02938 or SU5_0453 or SU5_0454 or SU5_0455 or SU5_0820 | -
MNXR30752_i: R07677 | H2O + L-ascorbate-6-phosphate <-> H(+) + 3-dehydro-L-gulonate 6-phosphate | intracellular | 3.1.1.- | SU5_0452 or MetaCyc_GH9O_5505_MONOMER | -
MNXR3177_i: 3-dehydro-L-gulonate-6-phosphate carboxy-lyase | H(+) + 3-dehydro-L-gulonate 6-phosphate <-> L-xylulose 5-phosphate(2-) + CO(2) | intracellular | 4.1.1.85 | SU5_04152 or SU5_0456 or MetaCyc_GH9O_4555_MONOMER or MetaCyc_GH9O_5509_MONOMER | -
MNXR6097_i: R03277 | pyruvate + 2-hydroxy-3-oxopropanoate <-> 2-dehydro-3-deoxy-D-glucarate(2-) | intracellular | 4.1.2.20 | SU5_03742 | -
MNXR17798_i: D-glucarate hydro-lyase | H2O + 2-dehydro-3-deoxy-D-glucarate(2-) <-> D-glucarate | intracellular | 4.2.1.40 | SU5_03450 | -
MNXR2675_i: D-Glucarate hydro-lyase | H2O + 5-dehydro-4-deoxy-D-glucarate(2-) <-> D-glucarate | intracellular | 4.2.1.40 | SU5_03450 or MetaCyc_GH9O_3672_MONOMER | -
MNXR2674_i: 5-Dehydro-4-deoxy-D-glucarate tartronate-semialdehyde-lyase | pyruvate + 2-hydroxy-3-oxopropanoate <-> 5-dehydro-4-deoxy-D-glucarate(2-) | intracellular | 4.1.2.20 | SU5_03742 or MetaCyc_GH9O_4045_MONOMER | -
MNXR2498_i: galactarate hydro-lyase (5-dehydro-4-deoxy-D-glucarate-forming) | H2O + 5-dehydro-4-deoxy-D-glucarate(2-) <-> D-galactarate | intracellular | 4.2.1.42 | SU5_03743 or MetaCyc_GH9O_4049_MONOMER | -
MNXR26627_i: R07674 | H2O + L-galactose 1-phosphate(2-) <-> L-galactopyranose + phosphate | intracellular | 3.1.3.- | - | -

Genes: SU5_04152, SU5_0456, MetaCyc_GH9O_4555_MONOMER, MetaCyc_GH9O_5509_MONOMER, SU5_04151, MetaCyc_GH9O_4554_MONOMER, SU5_04154, SU5_0734, SU5_0458, MetaCyc_GH9O_127_MONOMER, MetaCyc_GH9O_4557_MONOMER, MetaCyc_GH9O_5511_MONOMER, SU5_04153, SU5_0457, MetaCyc_GH9O_4556_MONOMER, MetaCyc_GH9O_5510_MONOMER, SU5_02674, SU5_04145, MetaCyc_GH9O_4548_MONOMER, SU5_01552, SU5_01553, SU5_02936, SU5_02937, SU5_02938, SU5_0453, SU5_0454, SU5_0455, SU5_0820, SU5_0452, MetaCyc_GH9O_5505_MONOMER, SU5_03742, SU5_03450, MetaCyc_GH9O_3672_MONOMER, MetaCyc_GH9O_4045_MONOMER, SU5_03743, MetaCyc_GH9O_4049_MONOMER